Aminoacyl-tRNA biosynthesis in Vibrio harveyi (strain ATCC BAA-1116 / BB120)
Subsystem of Path2Models BMID000000141415, a genome-scale metabolic model of Vibrio harveyi (strain ATCC BAA-1116 / BB120). It holds 22 reactions and 55 genes.
The model assigns no subsystems; reactions are grouped by the KEGG pathway of their KEGG reaction, so a group may be only a fragment of its pathway. Arrows are two-way because the pipeline did not curate directions.

- (6S)-5,6,7,8-tetrahydrofolate + N-formylmethionyl-tRNA(fMet) <=> 10-formyltetrahydrofolate(2-) + Met-tRNA(Met) in the intracellular. 10-Formyltetrahydrofolate:L-methionyl-tRNA N-formyltransferase (EC 2.1.2.9), encoded by VIBHAR_00392.
- H(+) + diphosphate(3-) + AMP + Met-tRNA(Met) <=> ATP + L-methionine zwitterion + tRNA(Met) in the intracellular. L-Methionine:tRNAMet ligase (AMP-forming) (EC 6.1.1.10), encoded by VIBHAR_02927 or MetaCyc_GJCH_2917_MONOMER.
- ATP + L-glutamate + tRNA(Glu) <=> diphosphate(3-) + AMP + L-glutamyl-tRNA(Glu) in the intracellular. L-glutamate:tRNA(Glu) ligase (AMP-forming) (EC 6.1.1.17, 6.1.1.24), encoded by VIBHAR_01271 or MetaCyc_GJCH_1261_MONOMER.
- H(+) + diphosphate(3-) + AMP + L-isoleucyl-tRNA(Ile) <=> L-isoleucine zwitterion + ATP + tRNA(Ile) in the intracellular. L-Isoleucine:tRNA(Ile) ligase (AMP-forming) (EC 6.1.1.5), encoded by VIBHAR_00980 or MetaCyc_GJCH_972_MONOMER.
- H(+) + diphosphate(3-) + AMP + Asn-tRNA(Asn) <=> L-asparagine zwitterion + ATP + tRNA(Asn) in the intracellular. L-Asparagine:tRNA(Asn) ligase (AMP-forming) (EC 6.1.1.22), encoded by VIBHAR_01897 or MetaCyc_GJCH_1887_MONOMER.
- H(+) + diphosphate(3-) + AMP + L-histidyl-tRNA(His) <=> L-histidine zwitterion + ATP + tRNA(His) in the intracellular. L-Histidine:tRNA(His) ligase (AMP-forming) (EC 6.1.1.21), encoded by VIBHAR_01068 or MetaCyc_GJCH_1059_MONOMER.
- H(+) + diphosphate(3-) + AMP + L-phenylalanyl-tRNA(Phe) <=> ATP + tRNA(Phe) + L-phenylalanine in the intracellular. L-Phenylalanine:tRNA(Ala) ligase (AMP-forming) (EC 6.1.1.20), encoded by VIBHAR_02092 or VIBHAR_02093 or MetaCyc_GJCH_2082_MONOMER or MetaCyc_GJCH_2083_MONOMER.
- 2 H(+) + diphosphate(3-) + AMP + Arg-tRNA(Arg) <=> ATP + L-argininium(1+) + tRNA(Arg) in the intracellular. L-Arginine:tRNA(Arg) ligase (AMP-forming) (EC 6.1.1.19), encoded by VIBHAR_01368 or MetaCyc_GJCH_1358_MONOMER.
- H(+) + diphosphate(3-) + AMP + Gln-tRNA(Gln) <=> ATP + L-glutamine zwitterion + tRNA(Gln) in the intracellular. L-Glutamine:tRNA(Gln) ligase (AMP-forming) (EC 6.1.1.18), encoded by VIBHAR_01337 or MetaCyc_GJCH_1327_MONOMER.
- H(+) + ATP + L-cysteine zwitterion + tRNA(Cys) <=> diphosphate(3-) + AMP + L-cysteinyl-tRNA(Cys) in the intracellular. L-Cysteine:tRNA(Cys) ligase (AMP-forming) (EC 6.1.1.16), encoded by VIBHAR_01842 or VIBHAR_02459 or MetaCyc_GJCH_1832_MONOMER or MetaCyc_GJCH_2449_MONOMER.
- H(+) + diphosphate(3-) + AMP + glycyl-tRNA(Gly) <=> glycine + ATP + tRNA(Gly) in the intracellular. glycine:tRNA(Gly) ligase (AMP-forming) (EC 6.1.1.14), encoded by VIBHAR_00449 or VIBHAR_00450 or MetaCyc_GJCH_442_MONOMER or MetaCyc_GJCH_443_MONOMER.
- ATP + L-aspartate(1-) + tRNA(Asp) <=> diphosphate(3-) + AMP + L-aspartyl-tRNA(Asn) in the intracellular. L-Aspartate:tRNA(Asp) ligase (AMP-forming) (EC 6.1.1.12, 6.1.1.23), encoded by VIBHAR_01597 or MetaCyc_GJCH_1587_MONOMER.
- H(+) + diphosphate(3-) + AMP + L-seryl-tRNA(Ser) <=> ATP + L-serine + tRNA(Ser) in the intracellular. L-Serine:tRNA(Ser) ligase (AMP-forming) (EC 6.1.1.11), encoded by VIBHAR_01800 or MetaCyc_GJCH_1790_MONOMER.
- H(+) + ATP + L-serine + tRNA(Sec) <=> diphosphate(3-) + AMP + L-seryl-tRNA(Sec) in the intracellular. L-serine:tRNASec ligase (AMP-forming) (EC 6.1.1.11), encoded by VIBHAR_01800 or MetaCyc_GJCH_1790_MONOMER.
- H(+) + diphosphate(3-) + AMP + L-valyl-tRNA(Val) <=> L-valine zwitterion + ATP + tRNA(Val) in the intracellular. L-Valine:tRNAVal ligase (AMP-forming) (EC 6.1.1.9), encoded by VIBHAR_03637 or MetaCyc_GJCH_3624_MONOMER.
- H(+) + diphosphate(3-) + AMP + Ala-tRNA(Ala) <=> ATP + L-alanine zwitterion + tRNA(Ala) in the intracellular. L-Alanine:tRNA(Ala) ligase (AMP-forming) (EC 6.1.1.7), encoded by VIBHAR_03511 or MetaCyc_GJCH_3501_MONOMER.
- H(+) + ATP + L-lysinium(1+) + MNXM95609 <=> diphosphate(3-) + AMP + L-lysyl-tRNA(Lys) in the intracellular. L-Lysine:tRNALys ligase (AMP-forming) (EC 6.1.1.6), encoded by VIBHAR_00130 or VIBHAR_00960 or MetaCyc_GJCH_129_MONOMER or MetaCyc_GJCH_952_MONOMER.
- H(+) + diphosphate(3-) + AMP + Leu-tRNA(Leu) <=> L-leucine zwitterion + ATP + tRNA(Leu) in the intracellular. L-Leucine:tRNA(Leu) ligase (AMP-forming) (EC 6.1.1.4), encoded by VIBHAR_01222 or MetaCyc_GJCH_1213_MONOMER.
- H(+) + diphosphate(3-) + AMP + L-threonyl-tRNA(Thr) <=> L-threonine zwitterion + ATP + tRNA(Thr) in the intracellular. L-Threonine:tRNA(Thr) ligase (AMP-forming) (EC 6.1.1.3), encoded by VIBHAR_02079 or VIBHAR_06960 or MetaCyc_GJCH_5946_MONOMER or MetaCyc_GJCH_2069_MONOMER.
- H(+) + diphosphate(3-) + AMP + L-tryptophyl-tRNA(Trp) <=> ATP + tRNA(Trp) + L-tryptophan zwitterion in the intracellular. L-Tryptophan -tRNA(Trp) ligase (AMP-forming) (EC 6.1.1.2), encoded by VIBHAR_00082 or VIBHAR_01774 or MetaCyc_GJCH_81_MONOMER or MetaCyc_GJCH_1764_MONOMER.
- H(+) + diphosphate(3-) + AMP + L-tyrosyl-tRNA(Tyr) <=> ATP + L-tyrosine zwitterion + tRNA(Tyr) in the intracellular. L-Tyrosine:tRNA(Tyr) ligase (AMP-forming) (EC 6.1.1.1), encoded by VIBHAR_03412 or VIBHAR_06520 or MetaCyc_GJCH_5505_MONOMER or MetaCyc_GJCH_3403_MONOMER.
- H(+) + diphosphate(3-) + AMP + L-prolyl-tRNA(Pro) <=> L-proline + ATP + tRNA(Pro) in the intracellular. L-proline:tRNA(Pro) ligase (AMP-forming) (EC 6.1.1.15), encoded by VIBHAR_03253 or MetaCyc_GJCH_3243_MONOMER.

Genes: VIBHAR_00392, VIBHAR_01271, MetaCyc_GJCH_1261_MONOMER, VIBHAR_00980, MetaCyc_GJCH_972_MONOMER, VIBHAR_01897, MetaCyc_GJCH_1887_MONOMER, VIBHAR_01068, MetaCyc_GJCH_1059_MONOMER, VIBHAR_02092, VIBHAR_02093, MetaCyc_GJCH_2082_MONOMER, MetaCyc_GJCH_2083_MONOMER, VIBHAR_01368, MetaCyc_GJCH_1358_MONOMER, VIBHAR_01337, MetaCyc_GJCH_1327_MONOMER, VIBHAR_01842, VIBHAR_02459, MetaCyc_GJCH_1832_MONOMER, MetaCyc_GJCH_2449_MONOMER, VIBHAR_00449, VIBHAR_00450, MetaCyc_GJCH_442_MONOMER, MetaCyc_GJCH_443_MONOMER, VIBHAR_01597, MetaCyc_GJCH_1587_MONOMER, VIBHAR_01800, MetaCyc_GJCH_1790_MONOMER, VIBHAR_02927, MetaCyc_GJCH_2917_MONOMER, VIBHAR_03637, MetaCyc_GJCH_3624_MONOMER, VIBHAR_03511, MetaCyc_GJCH_3501_MONOMER, VIBHAR_00130, VIBHAR_00960, MetaCyc_GJCH_129_MONOMER, MetaCyc_GJCH_952_MONOMER, VIBHAR_01222, MetaCyc_GJCH_1213_MONOMER, VIBHAR_02079, VIBHAR_06960, MetaCyc_GJCH_5946_MONOMER, MetaCyc_GJCH_2069_MONOMER, VIBHAR_00082, VIBHAR_01774, MetaCyc_GJCH_81_MONOMER, MetaCyc_GJCH_1764_MONOMER, VIBHAR_03412, VIBHAR_06520, MetaCyc_GJCH_5505_MONOMER, MetaCyc_GJCH_3403_MONOMER, VIBHAR_03253, MetaCyc_GJCH_3243_MONOMER